One subsystem of 262727.7 (emmamglass/PATHGENN), a genome-scale metabolic model of Haemophilus influenzae R2846: 4 reactions and 5 genes.
The model file names no subsystems; reactions are grouped by the subsystem or pathway that their identifiers have in BiGG, VMH, KEGG or MetaCyc, so a group may be only a fragment of its pathway.
The model names genes by KEGG entries, such as pcay:FRD00_12785. These are probably homologs, not this organism's own genes.

1. 2-Aminomuconate Aminohydrolase, EC 3.5.99.5
   o-Aminomuconate + H2O → 4-Oxalocrotonate + NH3  (cytosol)
   Genes: pcay:FRD00_12785 or mmai:sS8_3505

2. Hydorogen-peroxide:hydrogen-peroxide oxidoreductase, EC 1.11.1.21, 1.11.1.6
   2 3-Hydroxyanthranilate + 4 O2 → 2 O2- + Cinnavalininate + 2 H2O2 + 2 H+  (cytosol)
   Genes: hie:R2846_1382

3. Indole Acetamide Hydrolase, EC 3.5.1.4
   Indole-3-acetamide + H2O → Indoleacetate + NH3  (cytosol)
   Genes: lagg:B0E33_10030

4. 2-Oxoadipate Dehydrogenase Complex, EC 1.2.4.2, 1.8.1.4, 2.3.1.61
   2-Oxoadipate + NAD + CoA ⇌ Glutaryl-CoA + NADH + CO2  (cytosol)
   Genes: hie:R2846_0731

Subsystem: Tryptophan metabolism